# Novobiocin biosynthesis - Psychrobacter sp. PAMC27889
KEGG pathway psyp00401
Organism: Psychrobacter sp. PAMC27889 (Prokaryotes > Bacteria > other Gammaproteobacteria > Psychrobacter)
The steps and any description are KEGG's general ones. This genome's genes are matched to them by orthology.
Only part of this genome's gene assignments is listed here.
Class: Metabolism > Biosynthesis of other secondary metabolites

Reactions:
- L-Tyrosine <=> 3-(4-Hydroxyphenyl)pyruvate. L-Tyrosine + 2-Oxoglutarate <=> 3-(4-Hydroxyphenyl)pyruvate + L-Glutamate (R00734, EC 2.6.1.1, 2.6.1.57, 2.6.1.9). Catalysed by aspartate aminotransferase: E5677_03970; aspartate aminotransferase: E5677_10265; histidinol-phosphate aminotransferase: E5677_01225, E5677_07535; aromatic-amino-acid transaminase: E5677_07400.
- Prephenate => 3-(4-Hydroxyphenyl)pyruvate. Prephenate + NAD+ <=> 3-(4-Hydroxyphenyl)pyruvate + CO2 + NADH + H+ (R01728, EC 1.3.1.12). Catalysed by cyclohexadieny/prephenate dehydrogenase / 3-phosphoshikimate 1-carboxyvinyltransferase: E5677_07530.
